One subsystem of Path2Models BMID000000141295, a genome-scale metabolic model of Clostridium phytofermentans (strain ATCC 700394 / DSM 18823 / ISDg): 2 reactions and 3 genes.
The model assigns no subsystems; reactions are grouped by the KEGG pathway of their KEGG reaction, so a group may be only a fragment of its pathway. Arrows are two-way because the pipeline did not curate directions.

- 2-oxoglutarate + L-tyrosine zwitterion ⇌ 3-(4-hydroxyphenyl)pyruvate + L-glutamate in the intracellular. L-tyrosine:2-oxoglutarate aminotransferase (EC 2.6.1.1, 2.6.1.5, 2.6.1.57, 2.6.1.9), encoded by Cphy_3530 or Cphy_3529.
- prephenate + NAD(+) ⇌ NADH(2-) + CO(2) + 3-(4-hydroxyphenyl)pyruvate in the intracellular. Prephenate:NAD+ oxidoreductase(decarboxylating) (EC 1.3.1.12, 1.3.1.43, 1.3.1.52), encoded by Cphy_2539.

Subsystem: Novobiocin biosynthesis